Citric Acid Cycle in Pseudoramibacter alactolyticus ATCC 23263
Subsystem of EMBL GEMs Pseudoramibacter alactolyticus ATCC 23263, a genome-scale metabolic model of Pseudoramibacter alactolyticus ATCC 23263. It holds 6 reactions and 7 genes.
The model file names no subsystems; reactions are grouped by the subsystem or pathway that their identifiers have in BiGG, VMH, KEGG or MetaCyc, so a group may be only a fragment of its pathway.

1. Fumarase (FUM), EC 4.2.1.2
   Fumarate + H2O ⇌ L-Malate  (cytosol)
   Genes: WP_006597977.1 and HMPREF0721_RS02595

2. Malate dehydrogenase (MDH), EC 1.1.1.37
   L-Malate + NAD+ ⇌ H+ + NADH + Oxaloacetate  (cytosol)
   Genes: HMPREF0721_RS06595 or HMPREF0721_RS07175

3. Citrate synthase (CS), EC 2.3.3.3
   Acetyl-CoA + H2O + Oxaloacetate → Citrate + CoA + H+  (cytosol)
   Genes: HMPREF0721_RS07885 or WP_040639854.1

4. Aconitase (ACONT), EC 4.2.1.3
   Citrate ⇌ Isocitrate  (cytosol)
   Genes: HMPREF0721_RS01535

5. Aconitase (half-reaction B, Isocitrate hydro-lyase) (ACONTb), EC 4.2.1.3
   Cis-Aconitate + H2O ⇌ Isocitrate  (cytosol)
   Genes: HMPREF0721_RS01535

6. Aconitase (half-reaction A, Citrate hydro-lyase) (ACONTa), EC 4.2.1.3
   Citrate ⇌ Cis-Aconitate + H2O  (cytosol)
   Genes: HMPREF0721_RS01535

Genes: HMPREF0721_RS01535, HMPREF0721_RS07885, WP_040639854.1, WP_006597977.1, HMPREF0721_RS02595, HMPREF0721_RS06595, HMPREF0721_RS07175